Ubiquinone and other terpenoid-quinone biosynthesis in Lactobacillus taiwanensis
Subsystem of Lactobacillus taiwanensis strain 107u (Tjmoutinho/Lactobacillus), a genome-scale metabolic model of Lactobacillus taiwanensis. It holds 7 reactions and 1 gene.
The model file names no subsystems; reactions are grouped by the subsystem or pathway that their identifiers have in BiGG, VMH, KEGG or MetaCyc, so a group may be only a fragment of its pathway.

- 2-Oxoglutarate + L-Tyrosine ⇌ L-Glutamate + p-hydroxyphenylpyruvate in the cytosol. L-Tyrosine:2-oxoglutarate aminotransferase (EC 2.6.1.1, 2.6.1.5, 2.6.1.57), encoded by 508451_._21_._peg_._775.
- 4-Hydroxybenzoate + Farnesylfarnesylgeraniol → PPi + H+ + 3-Octaprenyl-4-hydroxybenzoate in the cytosol. all-trans-octaprenyl-diphosphate:4-hydroxybenzoate 3-octaprenyltransferase (EC 2.5.1.-, 2.5.1.39), no gene assigned.
- H+ + 3-Octaprenyl-4-hydroxybenzoate → CO2 + 2-Octaprenylphenol in the cytosol. 3-octaprenyl-4-hydroxybenzoate carboxy-lyase (EC 4.1.1.-), no gene assigned.
- S-Adenosyl-L-methionine + 2-Octaprenyl-6-methoxy-1,4-benzoquinone → S-Adenosyl-homocysteine + H+ + 2-Octaprenyl-3-methyl-6-methoxy-1,4-benzoquinone in the cytosol. rxn03397_c (EC 2.1.1.201), no gene assigned.
- NADPH + O2 + H+ + 2-Octaprenyl-3-methyl-6-methoxy-1,4-benzoquinone → H2O + NADP + 2-Octaprenyl-3-methyl-5-hydroxy-6-methoxy-1,4-benzoquinone in the cytosol. 2-Octaprenyl-3-methyl-6-methoxy-1,4-benzoquinone ,NADPH2:oxygen oxidoreductase (EC 1.14.13.-), no gene assigned.
- S-Adenosyl-L-methionine + 2-Octaprenyl-3-methyl-5-hydroxy-6-methoxy-1,4-benzoquinone → S-Adenosyl-homocysteine + H+ + Ubiquinone-8 in the cytosol. 3-demethylubiquinone-9 3-o-methyltransferase (EC 2.1.1.64), no gene assigned.
- S-Adenosyl-L-methionine + 2-Octaprenyl-6-hydroxyphenol → S-Adenosyl-homocysteine + H+ + 2-Octaprenyl-6-methoxyphenol in the cytosol. S-adenosyl-L-methionine:3-(all-trans-octaprenyl)benzene-1,2-diol 2-O-methyltransferase (EC 2.1.1.222), no gene assigned.